Model Exported from COBRA Toolbox (HaijiaoShi/BIM): Styrene degradation
Organism: an organism or community that the file does not name
4 reactions.
The model file names no subsystems; reactions are grouped by the subsystem or pathway that their identifiers have in BiGG, VMH, KEGG or MetaCyc, so a group may be only a fragment of its pathway.

1. phenylacetonitrile aminohydrolase (R07855)
   Phenylacetonitrile; + 2 H2O → Phenylacetic acid; + Ammonium  (cytosol)

2. phenylacetonitrile aminohydrolase (reversible) (R07855_REV)
   Phenylacetic acid; + Ammonium → Phenylacetonitrile; + 2 H2O  (cytosol)

3. AMID5 (R05551)
   acryl + Ammonium → aa + H2O  (cytosol)

4. R05551 (reversible) (R05551_REV)
   aa + H2O → acryl + Ammonium  (cytosol)